C5-Branched dibasic acid metabolism in Comamonas testosteroni (strain CNB-2)
Subsystem of Path2Models BMID000000141217, a genome-scale metabolic model of Comamonas testosteroni (strain CNB-2). It holds 6 reactions and 8 genes.
The model assigns no subsystems; reactions are grouped by the KEGG pathway of their KEGG reaction, so a group may be only a fragment of its pathway. Arrows are two-way because the pipeline did not curate directions.

- H2O + citraconate(2-) <-> D-erythro-3-methylmalate(2-) in the intracellular. R03898 (EC 4.2.1.35), encoded by CtCNB1_1006 or CtCNB1_1007.
- NADH(2-) + CO(2) + 2-oxobutanoate <-> D-erythro-3-methylmalate(2-) + NAD(+) in the intracellular. (2R,3S)-3-methylmalate:NAD+ oxidoreductase (EC 1.1.1.85, 1.1.1.n5), encoded by CtCNB1_1005.
- H2O + citraconate(2-) <-> D-citramalate(2-) in the intracellular. (R)-2-Methylmalate hydro-lyase (EC 4.2.1.35), encoded by CtCNB1_1006 or CtCNB1_1007.
- H(+) + 2 pyruvate <-> CO(2) + 2-acetyllactate in the intracellular. pyruvate:pyruvate acetaldehydetransferase (decarboxylating) (EC 2.2.1.6, 4.1.3.18), encoded by CtCNB1_1658 or CtCNB1_1659.
- 2 pyruvate <-> 4-hydroxy-4-methyl-2-oxoglutarate(2-) in the intracellular. 4-hydroxy-4-methyl-2-oxoglutarate pyruvate-lyase (pyruvate-forming) (EC 4.1.3.17), encoded by CtCNB1_2744.
- CoA + itaconate(2-) + ATP <-> itaconyl-CoA(5-) + ADP + phosphate in the intracellular. Itaconate:CoA ligase (ADP-forming) (EC 6.2.1.5), encoded by CtCNB1_4774 or CtCNB1_4775.